One subsystem of DF (cumbof/muODE), a genome-scale metabolic model of an organism or community that the file does not name: 5 reactions and 14 genes.

reaction | equation | compartment | EC | gene rule | PMID
ATP:acetate phosphotransferase | ATP + Acetate <=> ADP + Acetylphosphate | cytosol | 2.7.2.1 | CP102279_1_1538 | -
ATP:propanoate phosphotransferase | ATP + Propionate <=> ADP + Propionyl phosphate | cytosol | 2.7.2.15, 2.7.2.1 | CP102279_1_1538 | -
5-Formiminotetrahydrofolate ammonia-lyase (cyclizing) | 2 H+ + 5-Formiminotetrahydrofolate => NH3 + 5-10-Methenyltetrahydrofolate | cytosol | 4.3.1.4 | CP102279_1_1949 | -
5,10-Methenyltetrahydrofolate 5-hydrolase(decyclizing) | H2O + 5-10-Methenyltetrahydrofolate <=> H+ + 10-Formyltetrahydrofolate | cytosol | 3.5.4.9 | CP102279_1_1948 | -
acetyl-phosphate ammonia:thioredoxin disulfide oxidoreductase(glycine-forming) | Phosphate + H+ + Glycine + trdrd => H2O + NH3 + Acetylphosphate + trdox | cytosol | 1.21.4.2 | (CP102279_1_1747 or CP102279_1_1748 or CP102279_1_1894 or CP102279_1_1895) and (CP102279_1_1754 or CP102279_1_1755 or CP102279_1_1886 or CP102279_1_1887 or CP102279_1_1890 or CP102279_1_1891 or CP102279_1_723) | -

Genes: CP102279_1_1538, CP102279_1_1948, CP102279_1_1949, CP102279_1_1747, CP102279_1_1748, CP102279_1_1894, CP102279_1_1895, CP102279_1_1754, CP102279_1_1755, CP102279_1_1886, CP102279_1_1887, CP102279_1_1890, CP102279_1_1891, CP102279_1_723

Subsystem: purine nucleobases degradation I (anaerobic)